Klebsiella_pneumoniae_subsp._pneumoniae_HS11286_Metacyc (JunGeng/Microbiota-D3): glucose degradation (oxidative)
Organism: Klebsiella pneumoniae subsp. pneumoniae HS11286
3 reactions and 5 genes.

- an oxidized electron carrier + D-gluconate => 2-keto-D-gluconate + A(H2) in the system. gluconate 2-dehydrogenase;D-gluconate dehydrogenase (EC 1.1.99.3), encoded by KPHS_30610 [YP_005227361.1] or KPHS_30620 [YP_005227362.1] or KPHS_30630 [YP_005227363.1].
- ATP + 2-keto-D-gluconate => ADP + 2-dehydro-6-phospho-D-gluconate + H+ in the system. 2-ketogluconokinase (EC 2.7.1.13), encoded by KPHS_50720 [YP_005229372.1].
- D-Glucose + UQ => D-glucono-1,5-lactone + UQH2 in the system. glucose dehydrogenase;D-glucose dehydrogenase (EC 1.1.5.2), encoded by KPHS_08580 [YP_005225158.1].